One subsystem of 1655.52 (emmamglass/PATHGENN), a genome-scale metabolic model of Actinomyces naeslundii: 6 reactions and 8 genes.
The model file names no subsystems; reactions are grouped by the subsystem or pathway that their identifiers have in BiGG, VMH, KEGG or MetaCyc, so a group may be only a fragment of its pathway.
Identifiers like ane:AN27039_0440 are KEGG genes, often of other species, which seem to stand in for this genome's matching genes.

- L-Aspartate + H+ -> beta-Alanine + CO2 in the cytosol. L-Aspartate 1-Carboxy-Lyase (Beta-Alanine-Forming) (EC 4.1.1.11, 4.1.1.15), encoded by ane:AN27039_0440.
- 2-Oxoglutarate + beta-Alanine <-> L-Glutamate + 3-Oxopropanoate in the cytosol. 3-Aminopropanoate:2-oxoglutarate aminotransferase (EC 2.6.1.19, 2.6.1.55), encoded by ane:AN27039_0413 or aos:AXE84_02550.
- NAD + CoA + 3-Oxopropanoate <-> NADH + CO2 + Acetyl-CoA in the cytosol. 3-Oxopropanoate:NAD+ oxidoreductase (decarboxylating, (EC 1.2.1.18, 1.2.1.27), encoded by ane:AN27039_0189 or aos:AXE84_01640.
- NADP + CoA + 3-Oxopropanoate <-> NADPH + CO2 + Acetyl-CoA in the cytosol. 3-Oxopropanoate:NADP+ oxidoreductase (decarboxylating, (EC 1.2.1.18), encoded by ane:AN27039_0189 or aos:AXE84_01640.
- ATP + beta-Alanine + Pantoate -> PAN + PPi + AMP + 2 H+ in the cytosol. Pantoate:Beta-Alanine Ligase (Amp-Forming) (EC 6.3.2.1), encoded by aos:AXE84_02640 or ane:AN27039_0441.
- 3-Hydroxypropanoyl-CoA <-> Acrylyl-CoA + H2O in the cytosol. 3-Hydroxypropionyl-CoA hydro-lyase (EC 4.2.1.116, 4.2.1.17), encoded by dex:HWD60_13890.

Subsystem: beta-Alanine metabolism